TCA cycle II (plants and fungi) in Brevundimonas naejangsanensis
Subsystem of Brevundimonas-naejangsanensis (paromita98/RECONSTRUCTION-OF-GENOME-SCALE-METABOLIC-MODEL), a genome-scale metabolic model of Brevundimonas naejangsanensis. It holds 20 reactions and 6 genes.

1. (S)-malate:NAD+ oxidoreductase (rxn00248_c0), EC 1.1.1.37
   NAD + L-Malate <=> H+ + NADH + Oxaloacetate  (cytosol)
   Genes: NZ_CP032707_1_1046456_1045521

2. acetyl-CoA:oxaloacetate C-acetyltransferase (thioester-hydrolysing) (rxn00256_c0), EC 2.3.3.3, 2.3.3.16, 2.3.3.1, 4.1.3.7
   H2O + Acetyl-CoA + Oxaloacetate => H+ + CoA + Citrate  (cytosol)

3. citrate hydroxymutase (rxn00973_c0), EC 4.2.1.3, 4.2.1.4
   Citrate <=> Isocitrate  (cytosol)

4. Isocitrate:NAD+ oxidoreductase (decarboxylating) (rxn00505_c0), EC 1.1.1.286, 1.1.1.41
   NAD + Isocitrate => CO2 + NADH + 2-Oxoglutarate  (cytosol)

5. isocitrate hydro-lyase (cis-aconitate-forming) (rxn01388_c0), EC 4.2.1.3, 4.2.1.4
   Isocitrate <=> H2O + cis-Aconitate  (cytosol)

6. citrate hydro-lyase (cis-aconitate-forming) (rxn00974_c0), EC 4.2.1.3, 4.2.1.4
   Citrate <=> H2O + cis-Aconitate  (cytosol)

7. isocitrate hydro-lyase (cis-aconitate-forming) (rxn15280_c0), EC 4.2.1.3, 4.2.1.4
   D-threo-Isocitric acid <=> H2O + cis-Aconitate  (cytosol)

8. isocitrate hydro-lyase (cis-aconitate-forming) (rxn15281_c0), EC 4.2.1.3, 4.2.1.4
   D-erythro-Isocitric acid <=> H2O + cis-Aconitate  (cytosol)

9. citrate hydroxymutase (rxn15171_c0), EC 4.2.1.3, 4.2.1.4
   Citrate <=> D-threo-Isocitric acid  (cytosol)

10. isocitrate dehydrogenase (NAD+) (rxn27955_c0), EC 1.1.1.286, 1.1.1.41
   NAD + D-threo-Isocitric acid => CO2 + NADH + 2-Oxoglutarate  (cytosol)

11. citrate hydroxymutase (rxn15172_c0), EC 4.2.1.3, 4.2.1.4
   Citrate <=> D-erythro-Isocitric acid  (cytosol)

12. (S)-malate hydro-lyase (fumarate-forming) (rxn00799_c0), EC 4.2.1.2
   L-Malate <=> H2O + Fumarate  (cytosol)
   Genes: NZ_CP032707_1_2383937_2382564

13. fumarate reductase (rxn08527_c0), EC 1.3.5.1
   Fumarate + Menaquinol 8 => Succinate + Menaquinone 8  (cytosol)
   Genes: NZ_CP032707_1_1048749_1050530 or NZ_CP032707_1_1050633_1051313

14. Succinate:CoA ligase (ADP-forming) (rxn00285_c0), EC 6.2.1.5
   ATP + CoA + Succinate <=> Phosphate + ADP + Succinyl-CoA  (cytosol)
   Genes: NZ_CP032707_1_993773_992877 and NZ_CP032707_1_995020_993836

15. fumarate reductase complex (i.e. FRD, involved in anaerobic respiration, repressed in aerobic respiration) (rxn09272_c0), EC 1.3.5.1
   Succinate + Ubiquinone-8 => Fumarate + Ubiquinol-8  (cytosol)
   Genes: NZ_CP032707_1_1048749_1050530 or NZ_CP032707_1_1050633_1051313

16. fumarate reductase (rxn08528_c0), EC 1.3.5.1
   Fumarate + 2-Demethylmenaquinol 8 => Succinate + 2-Demethylmenaquinone 8  (cytosol)
   Genes: NZ_CP032707_1_1048749_1050530 or NZ_CP032707_1_1050633_1051313

17. Succinic dehydrogenase (rxn09417_c0), EC 1.3.5.1
   Succinate + Ubiquinone-6 => Fumarate + Ubiquinol-6  (cytosol)
   Genes: NZ_CP032707_1_1048749_1050530 or NZ_CP032707_1_1050633_1051313

18. succinate dehydrogenase (menaquinol 7:0 proton) (rxn13706_c0), EC 1.3.5.1
   Fumarate [cytosol] + mql7 [extracellular space] <=> Succinate [cytosol] + Menaquinone 7 [extracellular space]
   Genes: NZ_CP032707_1_1048749_1050530 or NZ_CP032707_1_1050633_1051313

19. succinate dehydrogenase (methylmenaquinol 7: 0proton) (rxn13707_c0), EC 1.3.5.1
   Fumarate [cytosol] + methymenaquinol 7 [extracellular space] => Succinate [cytosol] + methylmenaquinone 7 [extracellular space]
   Genes: NZ_CP032707_1_1048749_1050530 or NZ_CP032707_1_1050633_1051313

20. Itaconate:CoA ligase (ADP-forming) (rxn01731_c0), EC 6.2.1.5
   H+ + ATP + CoA + Itaconate <=> Phosphate + ADP + Itaconyl-CoA  (cytosol)
   Genes: NZ_CP032707_1_993773_992877 and NZ_CP032707_1_995020_993836